A KEGG organism pathway
Organism: Citrobacter freundii complex sp. CFNIH3 (Prokaryotes > Bacteria > Enterobacteria > Citrobacter)
Genes are placed on KEGG's reference pathway by orthology. The organism may not use every step.

[Reaction sequence 1]
1. Phosphoenolpyruvate + D-Erythrose 4-phosphate => 2-Dehydro-3-deoxy-D-arabino-heptonate 7-phosphate. Phosphoenolpyruvate + D-Erythrose 4-phosphate + H2O <=> 2-Dehydro-3-deoxy-D-arabino-heptonate 7-phosphate + Orthophosphate (R01826, EC 2.5.1.54). Catalysed by 3-deoxy-7-phosphoheptulonate synthase: C2U38_07825, C2U38_13355, C2U38_18785.
2. 2-Dehydro-3-deoxy-D-arabino-heptonate 7-phosphate => 3-Dehydroquinate. 2-Dehydro-3-deoxy-D-arabino-heptonate 7-phosphate <=> 3-Dehydroquinate + Orthophosphate (R03083, EC 4.2.3.4). Catalysed by 3-dehydroquinate synthase: C2U38_01015.
3. 3-Dehydroquinate <=> 3-Dehydroshikimate. 3-Dehydroquinate <=> 3-Dehydroshikimate + H2O (R03084, EC 4.2.1.10). Catalysed by 3-dehydroquinate dehydratase I: C2U38_13300.
4. 3-Dehydroshikimate <=> Shikimate. Shikimate + NADP+ <=> 3-Dehydroshikimate + NADPH + H+ (R02413, EC 1.1.1.25, 1.1.1.282). Catalysed by shikimate dehydrogenase: C2U38_01505; quinate/shikimate dehydrogenase: C2U38_13295.
5. Shikimate => Shikimate 3-phosphate. ATP + Shikimate <=> ADP + Shikimate 3-phosphate (R02412, EC 2.7.1.71). Catalysed by shikimate kinase: C2U38_01010, C2U38_05425.
6. Shikimate 3-phosphate <=> 5-O-(1-Carboxyvinyl)-3-phosphoshikimate. Phosphoenolpyruvate + Shikimate 3-phosphate <=> Orthophosphate + 5-O-(1-Carboxyvinyl)-3-phosphoshikimate (R03460, EC 2.5.1.19). Catalysed by 3-phosphoshikimate 1-carboxyvinyltransferase: aroA (C2U38_08645).
7. 5-O-(1-Carboxyvinyl)-3-phosphoshikimate => Chorismate. 5-O-(1-Carboxyvinyl)-3-phosphoshikimate <=> Chorismate + Orthophosphate (R01714, EC 4.2.3.5). Catalysed by chorismate synthase: C2U38_17165.

[Reaction sequence 2]
1. Chorismate => Anthranilate. Chorismate + Ammonia <=> Anthranilate + Pyruvate + H2O (R00985, EC 4.1.3.27). Catalysed by anthranilate synthase component I: C2U38_11115; anthranilate synthase/phosphoribosyltransferase: C2U38_11110. Alternatively: Chorismate + L-Glutamine <=> Anthranilate + Pyruvate + L-Glutamate (R00986, EC 4.1.3.27). Catalysed by anthranilate synthase component I: C2U38_11115; anthranilate synthase/phosphoribosyltransferase: C2U38_11110.
2. Anthranilate <=> N-(5-Phospho-D-ribosyl)anthranilate. N-(5-Phospho-D-ribosyl)anthranilate + Diphosphate <=> Anthranilate + 5-Phospho-alpha-D-ribose 1-diphosphate (R01073, EC 2.4.2.18). Catalysed by anthranilate synthase/phosphoribosyltransferase: C2U38_11110.
3. N-(5-Phospho-D-ribosyl)anthranilate <=> 1-(2-Carboxyphenylamino)-1-deoxy-D-ribulose 5-phosphate (R03509, EC 5.3.1.24). Catalysed by indole-3-glycerol phosphate synthase / phosphoribosylanthranilate isomerase: C2U38_11105.
4. 1-(2-Carboxyphenylamino)-1-deoxy-D-ribulose 5-phosphate <=> Indoleglycerol phosphate. 1-(2-Carboxyphenylamino)-1-deoxy-D-ribulose 5-phosphate <=> Indoleglycerol phosphate + CO2 + H2O (R03508, EC 4.1.1.48). Catalysed by indole-3-glycerol phosphate synthase / phosphoribosylanthranilate isomerase: C2U38_11105.
5. Indoleglycerol phosphate <=> L-Tryptophan. L-Serine + Indoleglycerol phosphate <=> L-Tryptophan + D-Glyceraldehyde 3-phosphate + H2O (R02722, EC 4.2.1.20). Catalysed by tryptophan synthase alpha chain: C2U38_11095; tryptophan synthase beta chain: trpB (C2U38_11100).

[Reaction sequence 3]
1. Chorismate <=> Prephenate (R01715, EC 5.4.99.5). Catalysed by chorismate mutase / prephenate dehydratase: pheA (C2U38_18775); chorismate mutase / prephenate dehydrogenase: tyrA (C2U38_18780).
2. Prephenate => Phenylpyruvate. Prephenate <=> Phenylpyruvate + H2O + CO2 (R01373, EC 4.2.1.51). Catalysed by chorismate mutase / prephenate dehydratase: pheA.
3. Phenylpyruvate <=> L-Phenylalanine. L-Phenylalanine + 2-Oxoglutarate <=> Phenylpyruvate + L-Glutamate (R00694, EC 2.6.1.1, 2.6.1.57, 2.6.1.9). Catalysed by aspartate aminotransferase: C2U38_08750; histidinol-phosphate aminotransferase: C2U38_15485; aromatic-amino-acid transaminase: C2U38_23860.

[Reaction sequence 4]
1. Chorismate <=> Prephenate. Reaction R01715 (pheA, tyrA), as in step 1 of reaction sequence 3.
2. Prephenate <=> 3-(4-Hydroxyphenyl)pyruvate. Prephenate + NAD+ <=> 3-(4-Hydroxyphenyl)pyruvate + CO2 + NADH + H+ (R01728, EC 1.3.1.12). Catalysed by chorismate mutase / prephenate dehydrogenase: tyrA.
3. 3-(4-Hydroxyphenyl)pyruvate <=> L-Tyrosine. L-Tyrosine + 2-Oxoglutarate <=> 3-(4-Hydroxyphenyl)pyruvate + L-Glutamate (R00734, EC 2.6.1.1, 2.6.1.57, 2.6.1.9). Catalysed by aspartate aminotransferase: C2U38_08750; histidinol-phosphate aminotransferase: C2U38_15485; aromatic-amino-acid transaminase: C2U38_23860.

[Further reactions]
Prephenate => L-Arogenate. Oxaloacetate + L-Arogenate <=> L-Aspartate + Prephenate (R01731, EC 2.6.1.57). Catalysed by aromatic-amino-acid transaminase: C2U38_23860.
L-Arogenate => L-Phenylalanine. L-Arogenate <=> L-Phenylalanine + H2O + CO2 (R00691, EC 4.2.1.51). Catalysed by chorismate mutase / prephenate dehydratase: pheA.
Shikimate <=> 3-Dehydroshikimate. Shikimate + NAD+ <=> 3-Dehydroshikimate + NADH + H+ (R06847, EC 1.1.1.282). Catalysed by quinate/shikimate dehydrogenase: C2U38_13295.
Indoleglycerol phosphate <=> Indole. Indoleglycerol phosphate <=> Indole + D-Glyceraldehyde 3-phosphate (R02340, EC 4.2.1.20). Catalysed by tryptophan synthase alpha chain: C2U38_11095; tryptophan synthase beta chain: trpB.
Indole => L-Tryptophan. L-Serine + Indole <=> L-Tryptophan + H2O (R00674, EC 4.2.1.20). Catalysed by tryptophan synthase alpha chain: C2U38_11095; tryptophan synthase beta chain: trpB.
Quinate <=> 3-Dehydroquinate. Quinate + NAD+ <=> 3-Dehydroquinate + NADH + H+ (R01872, EC 1.1.1.282). Catalysed by quinate/shikimate dehydrogenase: C2U38_13295.
Quinate <=> 3-Dehydroquinate. Quinate + NADP+ <=> 3-Dehydroquinate + NADPH + H+ (R06846, EC 1.1.1.282). Catalysed by quinate/shikimate dehydrogenase: C2U38_13295.

The pathway described above: Phenylalanine, tyrosine and tryptophan biosynthesis - Citrobacter freundii complex sp. CFNIH3
KEGG pathway cfq00400
Class: Metabolism > Amino acid metabolism

[Modules complete in this genome]
Shikimate pathway, phosphoenolpyruvate + erythrose-4P => chorismate (M00022)
Tryptophan biosynthesis, chorismate => tryptophan (M00023)
Phenylalanine biosynthesis, chorismate => phenylpyruvate => phenylalanine (M00024)
Tyrosine biosynthesis, chorismate => HPP => tyrosine (M00025)
